One subsystem of Shewanella_baltica_S32_bc27_testmultiplegenomes (TheMEMOLab/SalmonMicrobialGenomeAtlas_SMGA), a genome-scale metabolic model of Shewanella baltica: 22 reactions and 18 genes.

reaction | equation | compartment | EC | gene rule | PMID
Deoxyribokinase | ATP + 2-deoxy-D-ribose => 2-deoxy-D-ribose 5-phosphate(2-) + ADP + H+ | cytosol | 2.7.1.15 | Shewanella_baltica_S32_bc27__testmultiplegenomes.RAST.CDS.722 or Shewanella_baltica_S32_bc27__testmultiplegenomes.RAST.CDS.4094 | -
2-Deoxy-D-ribose-5-phosphate acetaldehyde-lyase | 2-deoxy-D-ribose 5-phosphate(2-) <=> Acetaldehyde + Glyceraldehyde 3-phosphate | cytosol | - | Shewanella_baltica_S32_bc27__testmultiplegenomes.RAST.CDS.3415 | -
2-dehydro-3-deoxy-D-gluconate-6-phosphate | 2-Dehydro-3-deoxy-D-gluconate 6-phosphate <=> Glyceraldehyde 3-phosphate + Pyruvate | cytosol | - | Shewanella_baltica_S32_bc27__testmultiplegenomes.RAST.CDS.2112 | -
Transaldolase | Glyceraldehyde 3-phosphate + Sedoheptulose 7-phosphate <=> D-Erythrose 4-phosphate + D-Fructose 6-phosphate | cytosol | 2.2.1.2 | Shewanella_baltica_S32_bc27__testmultiplegenomes.RAST.CDS.1113 | -
Sedoheptulose 1,7-bisphosphate D-glyceraldehyde-3-phosphate-lyase | Sedoheptulose 1,7-bisphosphate <=> Dihydroxyacetone phosphate + D-Erythrose 4-phosphate | cytosol | 4.1.2, 4.1.2.13 | Shewanella_baltica_S32_bc27__testmultiplegenomes.RAST.CDS.3641 | -
Transketolase | D-Erythrose 4-phosphate + D-xylulose 5-phosphate(2-) <=> D-Fructose 6-phosphate + Glyceraldehyde 3-phosphate | cytosol | 2.2.1.1 | Shewanella_baltica_S32_bc27__testmultiplegenomes.RAST.CDS.3644 | -
Transketolase | alpha-D-Ribose 5-phosphate + D-xylulose 5-phosphate(2-) <=> Glyceraldehyde 3-phosphate + Sedoheptulose 7-phosphate | cytosol | 2.2.1.1 | Shewanella_baltica_S32_bc27__testmultiplegenomes.RAST.CDS.3644 | -
2-Deoxy-D-Ribose 1-Phosphate 1, 5-Phosphomutase Ec:5.4.2.7 | 2-Deoxy-D-ribose 1-phosphate <=> 2-deoxy-D-ribose 5-phosphate(2-) | cytosol | - | Shewanella_baltica_S32_bc27__testmultiplegenomes.RAST.CDS.3413 | -
Glucose 6-Phosphate Dehydrogenase | D-Glucose 6-phosphate + NADP+ <=> 6-phospho-D-glucono-1,5-lactone + H+ + NADPH | cytosol | 1.1.1.363, 1.1.1.49 | Shewanella_baltica_S32_bc27__testmultiplegenomes.RAST.CDS.2109 | -
6-Phosphogluconolactonase | 6-phospho-D-glucono-1,5-lactone + H2O => 6-Phospho-D-gluconate + H+ | cytosol | 3.1.1.31 | Shewanella_baltica_S32_bc27__testmultiplegenomes.RAST.CDS.2110 | -
6-phosphogluconate dehydratase | 6-Phospho-D-gluconate => 2-Dehydro-3-deoxy-D-gluconate 6-phosphate + H2O | cytosol | 4.2.1.12 | Shewanella_baltica_S32_bc27__testmultiplegenomes.RAST.CDS.2111 | -
Phosphogluconate Dehydrogenase | 6-Phospho-D-gluconate + NADP+ => CO2 + NADPH + D-ribulose 5-phosphate(2-) | cytosol | 1.1.1.351, 1.1.1.44 | Shewanella_baltica_S32_bc27__testmultiplegenomes.RAST.CDS.3005 or Shewanella_baltica_S32_bc27__testmultiplegenomes.RAST.CDS.3005 | -
Ribulose 5-Phosphate 3-Epimerase | D-ribulose 5-phosphate(2-) <=> D-xylulose 5-phosphate(2-) | cytosol | 5.1.3.1 | Shewanella_baltica_S32_bc27__testmultiplegenomes.RAST.CDS.4182 | -
D-Xylulose 5-phosphate D-glyceraldehyde-3-phosphate-lyase | phosphate + D-xylulose 5-phosphate(2-) => Acetyl phosphate + Glyceraldehyde 3-phosphate + H2O | cytosol | - | Shewanella_baltica_S32_bc27__testmultiplegenomes.RAST.CDS.1115 | -
Ribose-5-Phosphate Isomerase | alpha-D-Ribose 5-phosphate <=> D-ribulose 5-phosphate(2-) | cytosol | 5.3.1.6 | Shewanella_baltica_S32_bc27__testmultiplegenomes.RAST.CDS.3484 | -
phosphogluconate dehydrogenase, NAD-dependent | 6-Phospho-D-gluconate + NAD+ => CO2 + NADH + D-ribulose 5-phosphate(2-) | cytosol | - | Shewanella_baltica_S32_bc27__testmultiplegenomes.RAST.CDS.3005 | -
gluconokinase | ATP + D-gluconate => 6-Phospho-D-gluconate + ADP + H+ | cytosol | 2.7.1.12 | Shewanella_baltica_S32_bc27__testmultiplegenomes.RAST.CDS.4161 | -
Phosphopentomutase | alpha-D-Ribose 1-phosphate <=> alpha-D-Ribose 5-phosphate | cytosol | 5.4.2, 5.4.2.2, 5.4.2.7 | Shewanella_baltica_S32_bc27__testmultiplegenomes.RAST.CDS.3413 | -
Phosphoribosylpyrophosphate Synthetase | ATP + alpha-D-Ribose 5-phosphate <=> AMP + H+ + 5-Phospho-alpha-D-ribose 1-diphosphate | cytosol | 2.7.6.1 | Shewanella_baltica_S32_bc27__testmultiplegenomes.RAST.CDS.3730 | -
Ribokinase | ATP + D-ribose => ADP + H+ + alpha-D-Ribose 5-phosphate | cytosol | 2.7.1.15 | Shewanella_baltica_S32_bc27__testmultiplegenomes.RAST.CDS.722 or Shewanella_baltica_S32_bc27__testmultiplegenomes.RAST.CDS.4094 | -
D-Ribulokinase | ATP + D-ribulose => ADP + H+ + D-ribulose 5-phosphate(2-) | cytosol | - | Shewanella_baltica_S32_bc27__testmultiplegenomes.RAST.CDS.2250 | -
L-ribulokinase (L-ribulose) | ATP + L-Ribulose => ADP + H+ + L-Ribulose 5-phosphate | cytosol | 2.7.1.16 | Shewanella_baltica_S32_bc27__testmultiplegenomes.RAST.CDS.2250 | -

Genes: Shewanella_baltica_S32_bc27__testmultiplegenomes.RAST.CDS.722, Shewanella_baltica_S32_bc27__testmultiplegenomes.RAST.CDS.4094, Shewanella_baltica_S32_bc27__testmultiplegenomes.RAST.CDS.3415, Shewanella_baltica_S32_bc27__testmultiplegenomes.RAST.CDS.2112, Shewanella_baltica_S32_bc27__testmultiplegenomes.RAST.CDS.2111, Shewanella_baltica_S32_bc27__testmultiplegenomes.RAST.CDS.3641, Shewanella_baltica_S32_bc27__testmultiplegenomes.RAST.CDS.2109, Shewanella_baltica_S32_bc27__testmultiplegenomes.RAST.CDS.3005, Shewanella_baltica_S32_bc27__testmultiplegenomes.RAST.CDS.4161, Shewanella_baltica_S32_bc27__testmultiplegenomes.RAST.CDS.2110, Shewanella_baltica_S32_bc27__testmultiplegenomes.RAST.CDS.3413, Shewanella_baltica_S32_bc27__testmultiplegenomes.RAST.CDS.3730, Shewanella_baltica_S32_bc27__testmultiplegenomes.RAST.CDS.2250, Shewanella_baltica_S32_bc27__testmultiplegenomes.RAST.CDS.4182, Shewanella_baltica_S32_bc27__testmultiplegenomes.RAST.CDS.3484, Shewanella_baltica_S32_bc27__testmultiplegenomes.RAST.CDS.1113, Shewanella_baltica_S32_bc27__testmultiplegenomes.RAST.CDS.3644, Shewanella_baltica_S32_bc27__testmultiplegenomes.RAST.CDS.1115

Subsystem: Pentose phosphate pathway